One subsystem of blankName (saracardoso/Metabolic_Models), a genome-scale metabolic model of Homo sapiens: 11 reactions and 8 genes.

1. MAR06393
   hydroxide + monodehydroascorbate → dehydroascorbic acid + H2O  (cytosol)
   Evidence: PMID 11160563 Closed in the default model.

2. MAR06394, EC 1.8.5.-
   ascorbate + lipoic acid ⇌ dehydroascorbic acid + dihydrolipoate  (cytosol)
   Evidence: PMID 11160563
   MetaNetX MNXR103756

3. MAR06396
   dehydroascorbic acid + H+ + NADPH → ascorbate + NADP+  (cytosol)
   Genes: GLRX2 or GLRX
   MetaNetX MNXR97152

4. MAR08619
   ascorbate + 2 H+ + 2 O2- → dehydroascorbic acid + 2 H2O2  (cytosol)
   MetaNetX MNXR96044 Closed in the default model.

5. MAR08620
   dehydroascorbic acid + 2 GSH → ascorbate + GSSG  (cytosol)
   KEGG R01108; MetaNetX MNXR100442 Closed in the default model.

6. MAR08621
   dehydroascorbic acid + H2O → 2,3-diketo-L-gulonate  (cytosol)
   KEGG R04785; MetaNetX MNXR97151 Closed in the default model.

7. MAR08624
   2,3-diketo-L-gulonate + H2O2 → 2 H+ + oxalate + threonate  (cytosol)
   MetaNetX MNXR97691 Closed in the default model.

8. MAR08345
   D-glucurono-6,3-lactone + H2O → glucuronate + H+  (endoplasmic reticulum)
   MetaNetX MNXR105169 Closed in the default model.

9. MAR08346
   H2O + L-gulono-1,4-lactone → H+ + L-gulonate  (endoplasmic reticulum)
   Genes: RGN
   Rhea 42519, 42516; KEGG R02933; MetaNetX MNXR100250 Closed in the default model.

10. MAR08348
   D-glucurono-6,3-lactone + H+ + NADPH → L-gulono-1,4-lactone + NADP+  (cytosol)
   MetaNetX MNXR100269 Closed in the default model.

11. MAR08349, EC 1.2.1.3
   D-glucurono-6,3-lactone + 2 H2O + NAD+ → D-glucarate + 3 H+ + NADH  (cytosol)
   Genes: ALDH3A2 or ALDH2 or ALDH1B1 or ALDH9A1 or ALDH7A1
   KEGG R02957; MetaNetX MNXR100148, MNXR95753 Closed in the default model.

Subsystem: Ascorbate and aldarate metabolism